Cardiolipin Biosynthesis CL(18:2(9Z,12Z)/18:2(9Z,12Z)/18:3(6Z,9Z,12Z)/20:3(8Z,11Z,14Z)) (SMP0085265, PW086283)

Organism: Caenorhabditis elegans
Category: Metabolite Pathway / Metabolic

Summary
Cardiolipin (CL) is an important component of the inner mitochondrial membrane where it constitutes about 20% of the total lipid composition. It is essential for the optimal function of numerous enzymes that are involved in mitochondrial energy metabolism (Wikipedia). Cardiolipin biosynthesis occurs mainly in the mitochondria, but there also exists an alternative synthesis route for CDP-diacylglycerol that takes place in the endoplasmic reticulum. This second route may supplement this pathway. All membrane-localized enzymes are coloured dark green in the image. First, dihydroxyacetone phosphate (or glycerone phosphate) from glycolysis is used by the cytosolic enzyme glycerol-3-phosphate dehydrogenase [NAD(+)] to synthesize sn-glycerol 3-phosphate. Second, the mitochondrial outer membrane enzyme glycerol-3-phosphate acyltransferase esterifies an acyl-group to the sn-1 position of sn-glycerol 3-phosphate to form 1-acyl-sn-glycerol 3-phosphate (lysophosphatidic acid or LPA). Third, the enzyme 1-acyl-sn-glycerol-3-phosphate acyltransferase converts LPA into phosphatidic acid (PA or 1,2-diacyl-sn-glycerol 3-phosphate) by esterifying an acyl-group to the sn-2 position of the glycerol backbone. PA is then transferred to the inner mitochondrial membrane to continue cardiolipin synthesis. Fourth, magnesium-dependent phosphatidate cytidylyltransferase catalyzes the conversion of PA into CDP-diacylglycerol. Fifth, CDP-diacylglycerol--glycerol-3-phosphate 3-phosphatidyltransferase synthesizes phosphatidylglycerophosphate (PGP). Sixth, phosphatidylglycerophosphatase and protein-tyrosine phosphatase dephosphorylates PGP to form phosphatidylglycerol (PG). Last, cardiolipin synthase catalyzes the synthesis of cardiolipin by transferring a phosphatidyl group from a second CDP-diacylglycerol to PG.

Reactions
1. NADH + Dihydroxyacetone phosphate + Hydrogen Ion => NAD + Glycerol 3-phosphate; enzyme: Glycerol-3-phosphate dehydrogenase [NAD(+)], cytoplasmic (gpdh-2)
2. Linoleoyl-CoA + Glycerol 3-phosphate => Coenzyme A + LPA(18:2(9Z,12Z)/0:0); enzyme: Probable glycerol-3-phosphate acyltransferase, mitochondrial (acl-6)
3. Linoleoyl-CoA + LPA(18:2(9Z,12Z)/0:0) => Coenzyme A + PA(18:2(9Z,12Z)/18:2(9Z,12Z)); enzyme: Putative 1-acyl-sn-glycerol-3-phosphate acyltransferase acl-1 (acl-1)
4. Transport: PA(18:2(9Z,12Z)/18:2(9Z,12Z)) [Mitochondrial Outer Membrane] => PA(18:2(9Z,12Z)/18:2(9Z,12Z)) [Mitochondrial Inner Membrane]
5. Cytidine triphosphate + PA(18:2(9Z,12Z)/18:2(9Z,12Z)) => CDP-DG(18:2(9Z,12Z)/18:2(9Z,12Z)) + Pyrophosphate; enzyme: Phosphatidate cytidylyltransferase (cdgs-1); EC 2.7.7.41
6. CDP-DG(18:2(9Z,12Z)/18:2(9Z,12Z)) + Glycerol 3-phosphate => Cytidine monophosphate + PGP(18:2(9Z,12Z)/18:2(9Z,12Z)); enzyme: CDP-diacylglycerol--glycerol-3-phosphate 3-phosphatidyltransferase (pgs-1); EC 2.7.8.5
7. Water + PGP(18:2(9Z,12Z)/18:2(9Z,12Z)) => Phosphate + PG(18:2(9Z,12Z)/18:2(9Z,12Z)); enzyme: Uncharacterized protein (F13D11.3)
8. CDP-DG(18:3(6Z,9Z,12Z)/20:3(8Z,11Z,14Z)) + PG(18:2(9Z,12Z)/18:2(9Z,12Z)) => CL(18:2(9Z,12Z)/18:2(9Z,12Z)/18:3(6Z,9Z,12Z)/20:3(8Z,11Z,14Z)) + Cytidine monophosphate; enzyme: Probable cardiolipin synthase (CMP-forming) (crls-1)

Linked pathways
Glycolysis via Dihydroxyacetone phosphate

Proteins
Probable glycerol-3-phosphate dehydrogenase 2 (gpdh-2, P34517); Probable cardiolipin synthase (CMP-forming) (crls-1, O01916); Uncharacterized protein (F13D11.3, Q19388); CDP-diacylglycerol--glycerol-3-phosphate 3-phosphatidyltransferase (pgs-1, Q9BL79); Phosphatidate cytidylyltransferase (cdgs-1, P53439); Putative 1-acyl-sn-glycerol-3-phosphate acyltransferase acl-1 (acl-1, Q93841); Probable glycerol-3-phosphate acyltransferase, mitochondrial (acl-6, Q22949)

Metabolites
CDP-DG(18:2(9Z,12Z)/18:2(9Z,12Z)); CDP-DG(18:3(6Z,9Z,12Z)/20:3(8Z,11Z,14Z)); CL(18:2(9Z,12Z)/18:2(9Z,12Z)/18:3(6Z,9Z,12Z)/20:3(8Z,11Z,14Z)); Coenzyme A; Cytidine monophosphate; Cytidine triphosphate; Dihydroxyacetone phosphate; Glycerol 3-phosphate; Hydrogen Ion; LPA(18:2(9Z,12Z)/0:0); Linoleoyl-CoA; NAD; NADH; PA(18:2(9Z,12Z)/18:2(9Z,12Z)); PG(18:2(9Z,12Z)/18:2(9Z,12Z)); PGP(18:2(9Z,12Z)/18:2(9Z,12Z)); Phosphate; Pyrophosphate; Water

References
PMID 22409430, PMID 28978773, PMID 26121959, PMID 7906398, PMID 9851916, PMID 24449268